One subsystem of output_orthofinder_from_LF82 (PaulineGHG/aucomana), a genome-scale metabolic model of an organism or community that the file does not name: 3 reactions and 3 genes.

reaction | equation | compartment | EC | gene rule | PMID
1-acyl-sn-glycerol-3-phosphate acyltransferase | an acyl-[acyl-carrier protein] + a 1-acyl-sn-glycerol 3-phosphate → a 1,2-diacyl-sn-glycerol 3-phosphate + a soluble [acyl-carrier protein] | cytosol | - | ECIAI1_3166 | -
Phosphatidate cytidylyltransferase | H+ + CTP + a 1,2-diacyl-sn-glycerol 3-phosphate → a CDP-diacylglycerol + diphosphate | cytosol | - | ECIAI1_0174 | -
glycerol-3-phosphate dehydrogenase [Nad(P)+] | glycerone phosphate + NAD(P)H + H+ → sn-glycerol 3-phosphate + NAD(P)+ | cytosol | - | ECIAI1_3781 | -

Subsystem: CDP-diacylglycerol biosynthesis III